Lactobacillus sp. UMNPBX12 (Tjmoutinho/Lactobacillus): Chloroalkane and chloroalkene degradation
Organism: Lactobacillus sp. UMNPBX12
3 reactions and 2 genes.
The model file names no subsystems; reactions are grouped by the subsystem or pathway that their identifiers have in BiGG, VMH, KEGG or MetaCyc, so a group may be only a fragment of its pathway.

reaction | equation | compartment | EC | gene rule | PMID
trans-3-Chloro-2-propene-1-ol:NAD+ oxidoreductase | NAD + trans-3-Chloro-2-propene-1-ol <-> NADH + H+ + 3-Chloroallyl aldehyde | cytosol | 1.1.1.1 | 2042035_._3_._peg_._895 | -
cis-3-Chloro-2-propene-1-ol:NAD+ oxidoreductase | NAD + cis-3-Chloro-2-propene-1-ol <-> NADH + H+ + cis-3-Chloroallyl aldehyde | cytosol | 1.1.1.1 | 2042035_._3_._peg_._895 | -
dichloromethane chloride-lyase (adding H2O; chloride-hydrolysing; formaldehyde-forming) | H2O + Dichloromethane <-> Formaldehyde + 2 H+ + 2 Cl- | cytosol | 4.5.1.3 | 2042035_._3_._peg_._1252 | -

Genes: 2042035_._3_._peg_._895, 2042035_._3_._peg_._1252